Achromobacter xylosoxidans EHB_G1408 (cristalzucsd/Achromobacter_xylosoxidans): Folate Metabolism
Organism: Achromobacter xylosoxidans
8 reactions and 19 genes.
The model file names no subsystems; reactions are grouped by the subsystem or pathway that their identifiers have in BiGG, VMH, KEGG or MetaCyc, so a group may be only a fragment of its pathway.

- NAD+ + H2O + Glycolaldehyde -> 2 H+ + Glycolate + NADH in the cytoplasm. Glycolaldehyde dehydrogenase (EC 1.2.1.21), encoded by fig|222.367.peg.2987 or fig|222.367.peg.3518 or fig|222.367.peg.3518 or fig|222.367.peg.3518 or fig|222.367.peg.1795 or fig|222.367.peg.3392 or fig|222.367.peg.1471 or fig|222.367.peg.889. Rhea 20004, 20002; KEGG R01333; MetaNetX MNXR100060.
- 10-Formyltetrahydrofolate + H2O -> H+ + 5,6,7,8-Tetrahydrofolate + Formate in the cytoplasm. Formyltetrahydrofolate deformylase (EC 3.5.1.10), encoded by fig|222.367.peg.5204. Rhea 19833, 19835; KEGG R00944; MetaNetX MNXR99669.
- NAD+ + 5,6,7,8-Tetrahydrofolate + Glycine -> Ammonium + 5,10-Methylenetetrahydrofolate + NADH + CO2 in the cytoplasm. Glycine Cleavage System (EC 1.4.4.2, 1.8.1.4, 2.1.2.10), encoded by (fig|222.367.peg.4077 and fig|222.367.peg.2773 and fig|222.367.peg.4920 and fig|222.367.peg.2304 and fig|222.367.peg.1327) or (fig|222.367.peg.1581 and fig|222.367.peg.1583 and fig|222.367.peg.1582). Rhea 27760, 27759; KEGG R01221; MetaNetX MNXR100330.
- NADP+ + 5,10-Methylenetetrahydrofolate <-> 5,10-Methenyltetrahydrofolate + NADPH in the cytoplasm. Methylenetetrahydrofolate dehydrogenase (NADP) (EC 1.5.1.5), encoded by fig|222.367.peg.4925. Rhea 22814, 22813; KEGG R01220; MetaNetX MNXR101749.
- H2O + 5,10-Methenyltetrahydrofolate <-> 10-Formyltetrahydrofolate + H+ in the cytoplasm. Methenyltetrahydrofolate cyclohydrolase (EC 3.5.4.9, 1.5.1.15), encoded by fig|222.367.peg.4925. Rhea 23701, 23700; KEGG R01655; MetaNetX MNXR101748.
- H2O + 5,10-Methenyltetrahydrofolate -> H+ + 5-Formyltetrahydrofolate in the cytoplasm. Tetrahydrofolate aminomethyltransferase (EC 2.1.2.10), encoded by fig|222.367.peg.1581. Rhea 34770, 34769; KEGG R02300; MetaNetX MNXR99614.
- H+ + 5-Formyltetrahydrofolate -> H2O + 5,10-Methenyltetrahydrofolate in the cytoplasm. Aminomethyltransferase (EC 2.1.2.10), encoded by fig|222.367.peg.1581 or fig|222.367.peg.1085. Rhea 34770, 34769; KEGG R02300; MetaNetX MNXR99614.
- 2 H+ + 5,10-Methylenetetrahydrofolate + NADH -> 5-Methyltetrahydrofolate + NAD+ in the cytoplasm. 5,10-methylenetetrahydrofolate reductase (NADH) (EC 1.5.1.20), encoded by fig|222.367.peg.585 or fig|222.367.peg.1079. Rhea 19822, 19823; KEGG R07168; MetaNetX MNXR101751.